One subsystem of SRR22360815_bin.18 (ParkinsonLab/Chicken_microbiome), a genome-scale metabolic model of an organism or community that the file does not name: 5 reactions and 1 gene.
The model file names no subsystems; reactions are grouped by the subsystem or pathway that their identifiers have in BiGG, VMH, KEGG or MetaCyc, so a group may be only a fragment of its pathway.

- H2O + Glycerone-phosphate -> Phosphate + Glycerone in the cytosol. Glycerone phosphate phosphohydrolase (alkaline optimum) (EC 3.1.3.2), encoded by k141_138422_2978_4339. KEGG R01010; MetaNetX MNXR95764.
- H2O + Thiamine phosphate -> Phosphate + Thiamin in the cytosol. thiamin monophosphate phosphohydrolase (EC 3.1.3.2), encoded by k141_138422_2978_4339. KEGG R02135; MetaNetX MNXR104823.
- H2O + 4-Nitrophenyl phosphate -> Phosphate + PNP in the cytosol. 4-Nitrophenyl phosphate phosphohydrolase (EC 3.1.3.2), encoded by k141_138422_2978_4339. KEGG R03024; MetaNetX MNXR107896.
- 3 H2O + 7,8-Dihydroneopterin 3'-triphosphate -> 3 Phosphate + 2 H+ + Dihydroneopterin in the cytosol. 2-Amino-4-hydroxy-6-(erythro-1,2,3-trihydroxypropyl) dihydropteridine triphosphate phosphohydrolase (alkaline optimum) (EC 3.1.3.2, 3.1.3.1), encoded by k141_138422_2978_4339. MetaNetX MNXR95665.
- H2O + ethylphosphate -> Phosphate + Ethanol in the cytosol. alkaline phosphatase (EC 3.1.3.2, 3.1.3.1), encoded by k141_138422_2978_4339.

Subsystem: NAD phosphorylation and dephosphorylation